molybdenum cofactor biosynthesis in an organism or community that the file does not name
Subsystem of Tepidimicrobiaceae_MAG_09__testmultiplegenomes_RAST_fbamodel_SEED_model (TheMEMOLab/SalmonMicrobialGenomeAtlas_SMGA), a genome-scale metabolic model of an organism or community that the file does not name. It holds 3 reactions and 4 genes.
The model file names no subsystems; reactions are grouped by the subsystem or pathway that their identifiers have in BiGG, VMH, KEGG or MetaCyc, so a group may be only a fragment of its pathway.

1. rxn45425_c0, EC 4.1.99.22
   S-Adenosyl-L-methionine + GTP + A(H2) ⇌ L-Methionine + H+ + 5'-Deoxyadenosine + an oxidized electron carrier + (8S)-3',8-cyclo-7,8-dihydroguanosine 5'-triphosphate  (cytosol_0)
   Genes: Tepidimicrobiaceae_MAG_09__testmultiplegenomes.RAST.CDS.753

2. rxn45996_c0, EC 4.6.1.17
   H2O + (8S)-3',8-cyclo-7,8-dihydroguanosine 5'-triphosphate ⇌ PPi + 8-amino-2,12,12-trihydroxy-4,4a,5a,6,9,10,11,11a,12,12a-decahydro-[1,3,2]dioxaphosphinino[4',5':5,6]pyrano[3,2-g]pteridine 2-oxide  (cytosol_0)
   Genes: Tepidimicrobiaceae_MAG_09__testmultiplegenomes.RAST.CDS.754

3. adenylyl molybdopterin molybdate molybdate transferase AMP forming (rxn16583_c0), EC 2.10.1.1
   H+ + Molybdate + 5'-O-{[({[(5aR,8R,9aR)-2-amino-4-oxo-6-sulfanyl-7-sulfido-3,5,5a,8,9a,10-hexahydro-4H-pyrano[3,2-g]pteridin-8-yl]methoxy}phosphinato)oxy]phosphinato}adenosine → H2O + AMP + Mo-molybdopterin  (cytosol_0)
   Genes: Tepidimicrobiaceae_MAG_09__testmultiplegenomes.RAST.CDS.1188 or Tepidimicrobiaceae_MAG_09__testmultiplegenomes.RAST.CDS.1189

Genes: Tepidimicrobiaceae_MAG_09__testmultiplegenomes.RAST.CDS.753, Tepidimicrobiaceae_MAG_09__testmultiplegenomes.RAST.CDS.754, Tepidimicrobiaceae_MAG_09__testmultiplegenomes.RAST.CDS.1188, Tepidimicrobiaceae_MAG_09__testmultiplegenomes.RAST.CDS.1189